SRR9220547.asm1 (Gibbons-Lab/2021_microbiome_course_data): Nicotinate and nicotinamide metabolism
Organism: an organism or community that the file does not name
3 reactions and 3 genes.
The model file names no subsystems; reactions are grouped by the subsystem or pathway that their identifiers have in BiGG, VMH, KEGG or MetaCyc, so a group may be only a fragment of its pathway.

- L-Aspartate + NAD+ => 2 H+ + Iminoaspartate + NADH in the cytosol. L-aspartate oxidase (EC 1.4.1.21), encoded by k141_1235_16 or k141_1235_17. Rhea 42440, 42441; KEGG R07410; MetaNetX MNXR96089.
- L-Aspartate + NADP+ => 2 H+ + Iminoaspartate + NADPH in the cytosol. L-aspartate oxidase (EC 1.4.1.21), encoded by k141_1235_17. Rhea 42444, 42445; KEGG R07407; MetaNetX MNXR96090.
- H+ + Nicotinate + 5-Phospho-alpha-D-ribose 1-diphosphate <=> Nicotinate D-ribonucleotide + Diphosphate in the cytosol. NAPRTase (rev) (EC 2.4.2.11), encoded by k141_91_9. Rhea 13393, 13394; MetaNetX MNXR101910.